# Fatty acid metabolism - Candida tropicalis
KEGG pathway ctp01212
Organism: Candida tropicalis (Eukaryotes > Fungi > Ascomycetes > Pichiomycetes)
Genes are placed on KEGG's reference pathway by orthology. The organism may not use every step.
Class: Pathway map

Fatty acid biosynthesis, elongation (module M00083, complete in this genome):
(1) Acetyl-[acyl-carrier protein] + Malonyl-[acyl-carrier protein] => Acetoacetyl-[acp]. Acetyl-[acyl-carrier protein] + Malonyl-[acyl-carrier protein] <=> Acetoacetyl-[acp] + CO2 + Acyl-carrier protein (R04355, EC 2.3.1.179, 2.3.1.86). Catalysed by fatty acid synthase subunit alpha, fungi type: CTRG_02501; 3-oxoacyl-[acyl-carrier-protein] synthase II: CTRG_02531.
(2) Acetoacetyl-[acp] => (3R)-3-Hydroxybutanoyl-[acyl-carrier protein]. (3R)-3-Hydroxybutanoyl-[acyl-carrier protein] + NADP+ <=> Acetoacetyl-[acp] + NADPH + H+ (R04533, EC 1.1.1.100, 2.3.1.86). Catalysed by 3-oxoacyl-[acyl-carrier protein] reductase: CTRG_01002, CTRG_01015; fatty acid synthase subunit alpha, fungi type: CTRG_02501.
(3) (3R)-3-Hydroxybutanoyl-[acyl-carrier protein] => But-2-enoyl-[acyl-carrier protein]. (3R)-3-Hydroxybutanoyl-[acyl-carrier protein] <=> But-2-enoyl-[acyl-carrier protein] + H2O (R04428, EC 2.3.1.86, 4.2.1.-). Catalysed by fatty acid synthase subunit beta, fungi type: CTRG_05241; 3-hydroxyacyl-thioester dehydratase, fungi type: CTRG_00509.
(4) But-2-enoyl-[acyl-carrier protein] => Butyryl-[acp]. Butyryl-[acp] + NADP+ <=> But-2-enoyl-[acyl-carrier protein] + NADPH + H+ (R04430, EC 2.3.1.86, 1.3.1.-). Catalysed by fatty acid synthase subunit beta, fungi type: CTRG_05241; mitochondrial enoyl-[acyl-carrier protein] reductase / trans-2-enoyl-CoA reductase: CTRG_03474, CTRG_06166.
(5) Butyryl-[acp] + Malonyl-[acyl-carrier protein] => 3-Oxohexanoyl-[acp]. Butyryl-[acp] + Malonyl-[acyl-carrier protein] <=> 3-Oxohexanoyl-[acp] + CO2 + Acyl-carrier protein (R04952, EC 2.3.1.179, 2.3.1.86). Catalysed by fatty acid synthase subunit alpha, fungi type: CTRG_02501; 3-oxoacyl-[acyl-carrier-protein] synthase II: CTRG_02531.
(6) 3-Oxohexanoyl-[acp] => (3R)-3-Hydroxyhexanoyl-[acyl-carrier protein]. (3R)-3-Hydroxyhexanoyl-[acyl-carrier protein] + NADP+ <=> 3-Oxohexanoyl-[acp] + NADPH + H+ (R04953, EC 1.1.1.100, 2.3.1.86). Catalysed by 3-oxoacyl-[acyl-carrier protein] reductase: CTRG_01002, CTRG_01015; fatty acid synthase subunit alpha, fungi type: CTRG_02501.
(7) (3R)-3-Hydroxyhexanoyl-[acyl-carrier protein] => trans-Hex-2-enoyl-[acp]. (3R)-3-Hydroxyhexanoyl-[acyl-carrier protein] <=> trans-Hex-2-enoyl-[acp] + H2O (R04954, EC 2.3.1.86, 4.2.1.-). Catalysed by fatty acid synthase subunit beta, fungi type: CTRG_05241; 3-hydroxyacyl-thioester dehydratase, fungi type: CTRG_00509.
(8) trans-Hex-2-enoyl-[acp] => Hexanoyl-[acp]. Hexanoyl-[acp] + NADP+ <=> trans-Hex-2-enoyl-[acp] + NADPH + H+ (R04956, EC 2.3.1.86, 1.3.1.-). Catalysed by fatty acid synthase subunit beta, fungi type: CTRG_05241; mitochondrial enoyl-[acyl-carrier protein] reductase / trans-2-enoyl-CoA reductase: CTRG_03474, CTRG_06166.
(9) Hexanoyl-[acp] + Malonyl-[acyl-carrier protein] => 3-Oxooctanoyl-[acp]. Hexanoyl-[acp] + Malonyl-[acyl-carrier protein] <=> 3-Oxooctanoyl-[acp] + CO2 + Acyl-carrier protein (R04957, EC 2.3.1.179, 2.3.1.86). Catalysed by fatty acid synthase subunit alpha, fungi type: CTRG_02501; 3-oxoacyl-[acyl-carrier-protein] synthase II: CTRG_02531.
(10) 3-Oxooctanoyl-[acp] => (3R)-3-Hydroxyoctanoyl-[acyl-carrier protein]. (3R)-3-Hydroxyoctanoyl-[acyl-carrier protein] + NADP+ <=> 3-Oxooctanoyl-[acp] + NADPH + H+ (R04536, EC 1.1.1.100, 2.3.1.86). Catalysed by 3-oxoacyl-[acyl-carrier protein] reductase: CTRG_01002, CTRG_01015; fatty acid synthase subunit alpha, fungi type: CTRG_02501.
(11) (3R)-3-Hydroxyoctanoyl-[acyl-carrier protein] => trans-Oct-2-enoyl-[acp]. (3R)-3-Hydroxyoctanoyl-[acyl-carrier protein] <=> trans-Oct-2-enoyl-[acp] + H2O (R04537, EC 2.3.1.86, 4.2.1.-). Catalysed by fatty acid synthase subunit beta, fungi type: CTRG_05241; 3-hydroxyacyl-thioester dehydratase, fungi type: CTRG_00509.
(12) trans-Oct-2-enoyl-[acp] => Octanoyl-[acp]. Octanoyl-[acp] + NADP+ <=> trans-Oct-2-enoyl-[acp] + NADPH + H+ (R04959, EC 2.3.1.86, 1.3.1.-). Catalysed by fatty acid synthase subunit beta, fungi type: CTRG_05241; mitochondrial enoyl-[acyl-carrier protein] reductase / trans-2-enoyl-CoA reductase: CTRG_03474, CTRG_06166.
(13) Octanoyl-[acp] + Malonyl-[acyl-carrier protein] => 3-Oxodecanoyl-[acp]. Octanoyl-[acp] + Malonyl-[acyl-carrier protein] <=> 3-Oxodecanoyl-[acp] + CO2 + Acyl-carrier protein (R04960, EC 2.3.1.179, 2.3.1.86). Catalysed by fatty acid synthase subunit alpha, fungi type: CTRG_02501; 3-oxoacyl-[acyl-carrier-protein] synthase II: CTRG_02531.
(14) 3-Oxodecanoyl-[acp] => (3R)-3-Hydroxydecanoyl-[acyl-carrier protein]. (3R)-3-Hydroxydecanoyl-[acyl-carrier protein] + NADP+ <=> 3-Oxodecanoyl-[acp] + NADPH (R04534, EC 1.1.1.100, 2.3.1.86). Catalysed by 3-oxoacyl-[acyl-carrier protein] reductase: CTRG_01002, CTRG_01015; fatty acid synthase subunit alpha, fungi type: CTRG_02501.
(15) (3R)-3-Hydroxydecanoyl-[acyl-carrier protein] => trans-Dec-2-enoyl-[acp]. (3R)-3-Hydroxydecanoyl-[acyl-carrier protein] <=> trans-Dec-2-enoyl-[acp] + H2O (R04535, EC 2.3.1.86, 4.2.1.-). Catalysed by fatty acid synthase subunit beta, fungi type: CTRG_05241; 3-hydroxyacyl-thioester dehydratase, fungi type: CTRG_00509.
(16) trans-Dec-2-enoyl-[acp] => Decanoyl-[acp]. Decanoyl-[acp] + NADP+ <=> trans-Dec-2-enoyl-[acp] + NADPH + H+ (R04962, EC 2.3.1.86, 1.3.1.-). Catalysed by fatty acid synthase subunit beta, fungi type: CTRG_05241; mitochondrial enoyl-[acyl-carrier protein] reductase / trans-2-enoyl-CoA reductase: CTRG_03474, CTRG_06166.
(17) Decanoyl-[acp] + Malonyl-[acyl-carrier protein] => 3-Oxododecanoyl-[acp]. Decanoyl-[acp] + Malonyl-[acyl-carrier protein] <=> 3-Oxododecanoyl-[acp] + CO2 + Acyl-carrier protein (R04963, EC 2.3.1.179, 2.3.1.86). Catalysed by fatty acid synthase subunit alpha, fungi type: CTRG_02501; 3-oxoacyl-[acyl-carrier-protein] synthase II: CTRG_02531.
(18) 3-Oxododecanoyl-[acp] => (3R)-3-Hydroxydodecanoyl-[acyl-carrier protein]. (3R)-3-Hydroxydodecanoyl-[acyl-carrier protein] + NADP+ <=> 3-Oxododecanoyl-[acp] + NADPH + H+ (R04964, EC 1.1.1.100, 2.3.1.86). Catalysed by 3-oxoacyl-[acyl-carrier protein] reductase: CTRG_01002, CTRG_01015; fatty acid synthase subunit alpha, fungi type: CTRG_02501.
(19) (3R)-3-Hydroxydodecanoyl-[acyl-carrier protein] => trans-Dodec-2-enoyl-[acp]. (3R)-3-Hydroxydodecanoyl-[acyl-carrier protein] <=> trans-Dodec-2-enoyl-[acp] + H2O (R04965, EC 2.3.1.86, 4.2.1.-). Catalysed by fatty acid synthase subunit beta, fungi type: CTRG_05241; 3-hydroxyacyl-thioester dehydratase, fungi type: CTRG_00509.
(20) trans-Dodec-2-enoyl-[acp] => Dodecanoyl-[acyl-carrier protein]. Dodecanoyl-[acyl-carrier protein] + NADP+ <=> trans-Dodec-2-enoyl-[acp] + NADPH + H+ (R04725, EC 2.3.1.86, 1.3.1.-). Catalysed by fatty acid synthase subunit beta, fungi type: CTRG_05241; mitochondrial enoyl-[acyl-carrier protein] reductase / trans-2-enoyl-CoA reductase: CTRG_03474, CTRG_06166.
(21) Dodecanoyl-[acyl-carrier protein] + Malonyl-[acyl-carrier protein] => 3-Oxotetradecanoyl-[acp]. Dodecanoyl-[acyl-carrier protein] + Malonyl-[acyl-carrier protein] <=> 3-Oxotetradecanoyl-[acp] + CO2 + Acyl-carrier protein (R04726, EC 2.3.1.179, 2.3.1.86). Catalysed by fatty acid synthase subunit alpha, fungi type: CTRG_02501; 3-oxoacyl-[acyl-carrier-protein] synthase II: CTRG_02531.
(22) 3-Oxotetradecanoyl-[acp] => (3R)-3-Hydroxytetradecanoyl-[acyl-carrier protein]. (3R)-3-Hydroxytetradecanoyl-[acyl-carrier protein] + NADP+ <=> 3-Oxotetradecanoyl-[acp] + NADPH + H+ (R04566, EC 1.1.1.100, 2.3.1.86). Catalysed by 3-oxoacyl-[acyl-carrier protein] reductase: CTRG_01002, CTRG_01015; fatty acid synthase subunit alpha, fungi type: CTRG_02501.
(23) (3R)-3-Hydroxytetradecanoyl-[acyl-carrier protein] => trans-Tetradec-2-enoyl-[acp]. (3R)-3-Hydroxytetradecanoyl-[acyl-carrier protein] <=> trans-Tetradec-2-enoyl-[acp] + H2O (R04568, EC 2.3.1.86, 4.2.1.-). Catalysed by fatty acid synthase subunit beta, fungi type: CTRG_05241; 3-hydroxyacyl-thioester dehydratase, fungi type: CTRG_00509.
(24) trans-Tetradec-2-enoyl-[acp] => Tetradecanoyl-[acp]. Tetradecanoyl-[acp] + NADP+ <=> trans-Tetradec-2-enoyl-[acp] + NADPH + H+ (R04967, EC 2.3.1.86, 1.3.1.-). Catalysed by fatty acid synthase subunit beta, fungi type: CTRG_05241; mitochondrial enoyl-[acyl-carrier protein] reductase / trans-2-enoyl-CoA reductase: CTRG_03474, CTRG_06166.
(25) Tetradecanoyl-[acp] + Malonyl-[acyl-carrier protein] => 3-Oxohexadecanoyl-[acp]. Tetradecanoyl-[acp] + Malonyl-[acyl-carrier protein] <=> 3-Oxohexadecanoyl-[acp] + CO2 + Acyl-carrier protein (R04968, EC 2.3.1.179, 2.3.1.86). Catalysed by fatty acid synthase subunit alpha, fungi type: CTRG_02501; 3-oxoacyl-[acyl-carrier-protein] synthase II: CTRG_02531.
(26) 3-Oxohexadecanoyl-[acp] => (3R)-3-Hydroxypalmitoyl-[acyl-carrier protein]. (3R)-3-Hydroxypalmitoyl-[acyl-carrier protein] + NADP+ <=> 3-Oxohexadecanoyl-[acp] + NADPH + H+ (R04543, EC 1.1.1.100, 2.3.1.86). Catalysed by 3-oxoacyl-[acyl-carrier protein] reductase: CTRG_01002, CTRG_01015; fatty acid synthase subunit alpha, fungi type: CTRG_02501.
(27) (3R)-3-Hydroxypalmitoyl-[acyl-carrier protein] => trans-Hexadec-2-enoyl-[acp]. (3R)-3-Hydroxypalmitoyl-[acyl-carrier protein] <=> trans-Hexadec-2-enoyl-[acp] + H2O (R04544, EC 2.3.1.86, 4.2.1.-). Catalysed by fatty acid synthase subunit beta, fungi type: CTRG_05241; 3-hydroxyacyl-thioester dehydratase, fungi type: CTRG_00509.
(28) trans-Hexadec-2-enoyl-[acp] => Hexadecanoyl-[acp]. Hexadecanoyl-[acp] + NADP+ <=> trans-Hexadec-2-enoyl-[acp] + NADPH + H+ (R04970, EC 2.3.1.86, 1.3.1.-). Catalysed by fatty acid synthase subunit beta, fungi type: CTRG_05241; mitochondrial enoyl-[acyl-carrier protein] reductase / trans-2-enoyl-CoA reductase: CTRG_03474, CTRG_06166.

Fatty acid biosynthesis, initiation (module M00082, complete in this genome):
(1) Acetyl-CoA => Malonyl-CoA. ATP + Acetyl-CoA + HCO3- <=> ADP + Orthophosphate + Malonyl-CoA (R00742, EC 6.4.1.2). Catalysed by acetyl-CoA carboxylase / biotin carboxylase 1: CTRG_01007.
(2) Malonyl-CoA => Malonyl-[acyl-carrier protein]. Malonyl-CoA + Acyl-carrier protein <=> CoA + Malonyl-[acyl-carrier protein] (R01626, EC 2.3.1.39, 2.3.1.86). Catalysed by [acyl-carrier-protein] S-malonyltransferase: CTRG_00597; fatty acid synthase subunit beta, fungi type: CTRG_05241.
(3) From the substrate of step 1: Acetyl-CoA => Acetyl-[acyl-carrier protein]. Acetyl-CoA + Acyl-carrier protein <=> CoA + Acetyl-[acyl-carrier protein] (R01624, EC 2.3.1.86). Catalysed by fatty acid synthase subunit beta, fungi type: CTRG_05241.
(4) Acetyl-[acyl-carrier protein] + Malonyl-[acyl-carrier protein] => Acetoacetyl-[acp]. Reaction R04355 (CTRG_02501, CTRG_02531), as in step 1 of module M00083.

beta-Oxidation (module M00087, partly present):
(1) Palmitoyl-CoA => trans-Hexadec-2-enoyl-CoA. Palmitoyl-CoA + FAD <=> trans-Hexadec-2-enoyl-CoA + FADH2 (R01279, EC 1.3.3.6, 1.3.8.7). Catalysed by acyl-CoA oxidase: CTRG_02374, CTRG_02377, CTRG_02721; acyl-CoA dehydrogenase: CTRG_05958.
(2) trans-Hexadec-2-enoyl-CoA <=> (S)-3-Hydroxyhexadecanoyl-CoA. Reaction R04738. No gene is listed for this step.
(3) (S)-3-Hydroxyhexadecanoyl-CoA <=> 3-Oxopalmitoyl-CoA. Reaction R04737. No gene is listed for this step.
(4) 3-Oxopalmitoyl-CoA <=> Tetradecanoyl-CoA + Acetyl-CoA. Tetradecanoyl-CoA + Acetyl-CoA <=> CoA + 3-Oxopalmitoyl-CoA (R03991, EC 2.3.1.16). Catalysed by acetyl-CoA acyltransferase 1: CTRG_01068, CTRG_01142, CTRG_02168.
(5) Tetradecanoyl-CoA => trans-Tetradec-2-enoyl-CoA. Tetradecanoyl-CoA + FAD <=> trans-Tetradec-2-enoyl-CoA + FADH2 (R03990, EC 1.3.3.6, 1.3.8.7). Catalysed by acyl-CoA oxidase: CTRG_02374, CTRG_02377, CTRG_02721; acyl-CoA dehydrogenase: CTRG_05958.
(6) trans-Tetradec-2-enoyl-CoA <=> (S)-3-Hydroxytetradecanoyl-CoA. Reaction R04740. No gene is listed for this step.
(7) (S)-3-Hydroxytetradecanoyl-CoA <=> 3-Oxotetradecanoyl-CoA. Reaction R04739. No gene is listed for this step.
(8) 3-Oxotetradecanoyl-CoA <=> Lauroyl-CoA + Acetyl-CoA. Lauroyl-CoA + Acetyl-CoA <=> CoA + 3-Oxotetradecanoyl-CoA (R03858, EC 2.3.1.16). Catalysed by acetyl-CoA acyltransferase 1: CTRG_01068, CTRG_01142, CTRG_02168.
(9) Lauroyl-CoA => 2-trans-Dodecenoyl-CoA. Lauroyl-CoA + FAD <=> 2-trans-Dodecenoyl-CoA + FADH2 (R03857, EC 1.3.3.6, 1.3.8.7). Catalysed by acyl-CoA oxidase: CTRG_02374, CTRG_02377, CTRG_02721; acyl-CoA dehydrogenase: CTRG_05958.
(10) 2-trans-Dodecenoyl-CoA <=> (S)-3-Hydroxydodecanoyl-CoA. Reaction R04170. No gene is listed for this step.
(11) (S)-3-Hydroxydodecanoyl-CoA <=> 3-Oxododecanoyl-CoA. Reaction R04741. No gene is listed for this step.
(12) 3-Oxododecanoyl-CoA <=> Decanoyl-CoA + Acetyl-CoA. Decanoyl-CoA + Acetyl-CoA <=> CoA + 3-Oxododecanoyl-CoA (R04742, EC 2.3.1.16). Catalysed by acetyl-CoA acyltransferase 1: CTRG_01068, CTRG_01142, CTRG_02168.
(13) Decanoyl-CoA => trans-Dec-2-enoyl-CoA. Decanoyl-CoA + FAD <=> trans-Dec-2-enoyl-CoA + FADH2 (R04754, EC 1.3.3.6, 1.3.8.7). Catalysed by acyl-CoA oxidase: CTRG_02374, CTRG_02377, CTRG_02721; acyl-CoA dehydrogenase: CTRG_05958.
(14) trans-Dec-2-enoyl-CoA <=> (S)-Hydroxydecanoyl-CoA. Reaction R04744. No gene is listed for this step.
(15) (S)-Hydroxydecanoyl-CoA <=> 3-Oxodecanoyl-CoA. Reaction R04743. No gene is listed for this step.
(16) 3-Oxodecanoyl-CoA <=> Octanoyl-CoA + Acetyl-CoA. Octanoyl-CoA + Acetyl-CoA <=> CoA + 3-Oxodecanoyl-CoA (R03778, EC 2.3.1.16). Catalysed by acetyl-CoA acyltransferase 1: CTRG_01068, CTRG_01142, CTRG_02168.
(17) Octanoyl-CoA => trans-Oct-2-enoyl-CoA. Octanoyl-CoA + FAD <=> trans-Oct-2-enoyl-CoA + FADH2 (R03777, EC 1.3.3.6, 1.3.8.7). Catalysed by acyl-CoA oxidase: CTRG_02374, CTRG_02377, CTRG_02721; acyl-CoA dehydrogenase: CTRG_05958.
(18) trans-Oct-2-enoyl-CoA <=> (S)-3-Hydroxyoctanoyl-CoA. Reaction R04746. No gene is listed for this step.
(19) (S)-3-Hydroxyoctanoyl-CoA <=> 3-Oxooctanoyl-CoA. Reaction R04745. No gene is listed for this step.
(20) 3-Oxooctanoyl-CoA <=> Hexanoyl-CoA + Acetyl-CoA. Hexanoyl-CoA + Acetyl-CoA <=> CoA + 3-Oxooctanoyl-CoA (R04747, EC 2.3.1.16). Catalysed by acetyl-CoA acyltransferase 1: CTRG_01068, CTRG_01142, CTRG_02168.
(21) Hexanoyl-CoA => trans-Hex-2-enoyl-CoA. Hexanoyl-CoA + FAD <=> trans-Hex-2-enoyl-CoA + FADH2 (R04751, EC 1.3.3.6, 1.3.8.7). Catalysed by acyl-CoA oxidase: CTRG_02374, CTRG_02377, CTRG_02721; acyl-CoA dehydrogenase: CTRG_05958.
(22) trans-Hex-2-enoyl-CoA <=> (S)-Hydroxyhexanoyl-CoA. Reaction R04749. No gene is listed for this step.
(23) (S)-Hydroxyhexanoyl-CoA <=> 3-Oxohexanoyl-CoA. Reaction R04748. No gene is listed for this step.
(24) 3-Oxohexanoyl-CoA <=> Butanoyl-CoA + Acetyl-CoA. Acetyl-CoA + Butanoyl-CoA <=> CoA + 3-Oxohexanoyl-CoA (R01177, EC 2.3.1.16, 2.3.1.9). Catalysed by acetyl-CoA C-acetyltransferase: CTRG_01584; acetyl-CoA acyltransferase 1: CTRG_01068, CTRG_01142, CTRG_02168.
(25) Butanoyl-CoA <=> Crotonoyl-CoA. Butanoyl-CoA + FAD <=> FADH2 + Crotonoyl-CoA (R01175, EC 1.3.3.6, 1.3.8.7). Catalysed by acyl-CoA oxidase: CTRG_02374, CTRG_02377, CTRG_02721; acyl-CoA dehydrogenase: CTRG_05958.
(26) Crotonoyl-CoA <=> (S)-3-Hydroxybutanoyl-CoA. Reaction R03026. No gene is listed for this step.
(27) (S)-3-Hydroxybutanoyl-CoA <=> Acetoacetyl-CoA. Reaction R01975. No gene is listed for this step.
(28) Acetoacetyl-CoA <=> Acetyl-CoA. 2 Acetyl-CoA <=> CoA + Acetoacetyl-CoA (R00238, EC 2.3.1.16, 2.3.1.9). Catalysed by acetyl-CoA C-acetyltransferase: CTRG_01584; acetyl-CoA acyltransferase 1: CTRG_01068, CTRG_01142, CTRG_02168.

beta-Oxidation, peroxisome, VLCFA (module M00861, partly present):
(1) (6Z,9Z,12Z,15Z,18Z,21Z)-Tetracosahexaenoyl-CoA => (2E,6Z,9Z,12Z,15Z,18Z,21Z)-Tetracosaheptaenoyl-CoA. (6Z,9Z,12Z,15Z,18Z,21Z)-Tetracosahexaenoyl-CoA + Oxygen <=> (2E,6Z,9Z,12Z,15Z,18Z,21Z)-Tetracosaheptaenoyl-CoA + Hydrogen peroxide (R07934, EC 1.3.3.6). Catalysed by acyl-CoA oxidase: CTRG_02374, CTRG_02377, CTRG_02721.
(2) (2E,6Z,9Z,12Z,15Z,18Z,21Z)-Tetracosaheptaenoyl-CoA => (3R,6Z,9Z,12Z,15Z,18Z,21Z)-3-Hydroxytetracosahexaenoyl-CoA. Reaction R07935. No gene is listed for this step.
(3) (3R,6Z,9Z,12Z,15Z,18Z,21Z)-3-Hydroxytetracosahexaenoyl-CoA => (6Z,9Z,12Z,15Z,18Z,21Z)-3-Oxotetracosahexaenoyl-CoA. Reaction R07936. No gene is listed for this step.
(4) (6Z,9Z,12Z,15Z,18Z,21Z)-3-Oxotetracosahexaenoyl-CoA => (4Z,7Z,10Z,13Z,16Z,19Z)-Docosahexaenoyl-CoA. (4Z,7Z,10Z,13Z,16Z,19Z)-Docosahexaenoyl-CoA + Acetyl-CoA <=> CoA + (6Z,9Z,12Z,15Z,18Z,21Z)-3-Oxotetracosahexaenoyl-CoA (R07937, EC 2.3.1.16). Catalysed by acetyl-CoA acyltransferase 1: CTRG_01068, CTRG_01142, CTRG_02168.
(5) New starting compound: (6Z,9Z,12Z,15Z,18Z)-Tetracosapentaenoyl-CoA => (2E,6Z,9Z,12Z,15Z,18Z)-Tetracosahexaenoyl-CoA. (6Z,9Z,12Z,15Z,18Z)-Tetracosapentaenoyl-CoA + Oxygen <=> (2E,6Z,9Z,12Z,15Z,18Z)-Tetracosahexaenoyl-CoA + Hydrogen peroxide (R07950, EC 1.3.3.6). Catalysed by acyl-CoA oxidase: CTRG_02374, CTRG_02377, CTRG_02721.
(6) (2E,6Z,9Z,12Z,15Z,18Z)-Tetracosahexaenoyl-CoA => (3R,6Z,9Z,12Z,15Z,18Z)-3-Hydroxytetracosapentaenoyl-CoA. Reaction R07951. No gene is listed for this step.
(7) (3R,6Z,9Z,12Z,15Z,18Z)-3-Hydroxytetracosapentaenoyl-CoA => (6Z,9Z,12Z,15Z,18Z)-3-Oxotetracosapentaenoyl-CoA. Reaction R07952. No gene is listed for this step.
(8) (6Z,9Z,12Z,15Z,18Z)-3-Oxotetracosapentaenoyl-CoA => (4Z,7Z,10Z,13Z,16Z)-Docosapentaenoyl-CoA. (4Z,7Z,10Z,13Z,16Z)-Docosapentaenoyl-CoA + Acetyl-CoA <=> CoA + (6Z,9Z,12Z,15Z,18Z)-3-Oxotetracosapentaenoyl-CoA (R07953, EC 2.3.1.16). Catalysed by acetyl-CoA acyltransferase 1: CTRG_01068, CTRG_01142, CTRG_02168.

Further reactions:
* trans-Hex-2-enoyl-CoA => Hexanoyl-CoA. trans-Hex-2-enoyl-CoA + NADPH + H+ <=> Hexanoyl-CoA + NADP+ (R06985, EC 1.3.1.38). Catalysed by mitochondrial enoyl-[acyl-carrier protein] reductase / trans-2-enoyl-CoA reductase: CTRG_03474, CTRG_06166.
* trans-Oct-2-enoyl-CoA => Octanoyl-CoA. Octanoyl-CoA + NADP+ <=> trans-Oct-2-enoyl-CoA + NADPH + H+ (R03776, EC 1.3.1.38). Catalysed by mitochondrial enoyl-[acyl-carrier protein] reductase / trans-2-enoyl-CoA reductase: CTRG_03474, CTRG_06166.
* trans-Dec-2-enoyl-CoA => Decanoyl-CoA. Decanoyl-CoA + NADP+ <=> trans-Dec-2-enoyl-CoA + NADPH + H+ (R04753, EC 1.3.1.38). Catalysed by mitochondrial enoyl-[acyl-carrier protein] reductase / trans-2-enoyl-CoA reductase: CTRG_03474, CTRG_06166.
* 2-trans-Dodecenoyl-CoA => Lauroyl-CoA. Lauroyl-CoA + NADP+ <=> 2-trans-Dodecenoyl-CoA + NADPH + H+ (R03856, EC 1.3.1.38). Catalysed by mitochondrial enoyl-[acyl-carrier protein] reductase / trans-2-enoyl-CoA reductase: CTRG_03474, CTRG_06166.
* trans-Tetradec-2-enoyl-CoA => Tetradecanoyl-CoA. Tetradecanoyl-CoA + NADP+ <=> trans-Tetradec-2-enoyl-CoA + NADPH + H+ (R03989, EC 1.3.1.38). Catalysed by mitochondrial enoyl-[acyl-carrier protein] reductase / trans-2-enoyl-CoA reductase: CTRG_03474, CTRG_06166.
* trans-Hexadec-2-enoyl-CoA => Palmitoyl-CoA. Palmitoyl-CoA + NADP+ <=> trans-Hexadec-2-enoyl-CoA + NADPH + H+ (R01278, EC 1.3.1.38). Catalysed by mitochondrial enoyl-[acyl-carrier protein] reductase / trans-2-enoyl-CoA reductase: CTRG_03474, CTRG_06166.
* Hexadecanoic acid => Palmitoyl-CoA. ATP + Hexadecanoic acid + CoA <=> AMP + Palmitoyl-CoA + Diphosphate (R01280, EC 6.2.1.3). Catalysed by long-chain-fatty-acid---CoA ligase: CTRG_01503, CTRG_02265, CTRG_02563, CTRG_04022, CTRG_05500, CTRG_05829.
* Hexadecanoyl-[acp] => 3-Oxostearoyl-[acp]. Hexadecanoyl-[acp] + Malonyl-[acyl-carrier protein] <=> 3-Oxostearoyl-[acp] + Acyl-carrier protein + CO2 (R07762, EC 2.3.1.179, 2.3.1.199). Catalysed by 3-oxoacyl-[acyl-carrier-protein] synthase II: CTRG_02531; fatty acid elongase 2: CTRG_01179, CTRG_03563.
* 3-Oxostearoyl-[acp] => (3R)-3-Hydroxyoctadecanoyl-[acyl-carrier protein]. 3-Oxostearoyl-[acp] + NADPH + H+ <=> (3R)-3-Hydroxyoctadecanoyl-[acyl-carrier protein] + NADP+ (R07763, EC 1.1.1.100). Catalysed by 3-oxoacyl-[acyl-carrier protein] reductase: CTRG_01002, CTRG_01015.
* Hexadecanoyl-[acp] => Palmitoyl-CoA. Hexadecanoyl-[acp] + CoA <=> Palmitoyl-CoA + Acyl-carrier protein (R10700, EC 2.3.1.86). Catalysed by fatty acid synthase subunit beta, fungi type: CTRG_05241.
* Palmitoyl-CoA => Hexadecanoic acid. Palmitoyl-CoA + H2O <=> CoA + Hexadecanoic acid (R01274, EC 3.1.2.22). Catalysed by palmitoyl-protein thioesterase: CTRG_00395.
* Palmitoyl-CoA => 3-Oxostearoyl-CoA. Malonyl-CoA + Palmitoyl-CoA <=> 3-Oxostearoyl-CoA + CoA + CO2 (R07758, EC 2.3.1.199). Catalysed by fatty acid elongase 2: CTRG_01179, CTRG_03563.
* 3-Oxostearoyl-CoA => 3-Hydroxyoctadecanoyl-CoA. 3-Oxostearoyl-CoA + NADPH + H+ <=> 3-Hydroxyoctadecanoyl-CoA + NADP+ (R07759, EC 1.1.1.330). Catalysed by 17beta-estradiol 17-dehydrogenase / very-long-chain 3-oxoacyl-CoA reductase: CTRG_00620.
* 3-Hydroxyoctadecanoyl-CoA => (2E)-Octadecenoyl-CoA. 3-Hydroxyoctadecanoyl-CoA <=> (2E)-Octadecenoyl-CoA + H2O (R07760, EC 4.2.1.134). Catalysed by very-long-chain (3R)-3-hydroxyacyl-CoA dehydratase: CTRG_05223, CTRG_05224.
* (2E)-Octadecenoyl-CoA => Stearoyl-CoA. (2E)-Octadecenoyl-CoA + NADPH + H+ <=> Stearoyl-CoA + NADP+ (R07761, EC 1.3.1.93). Catalysed by very-long-chain enoyl-CoA reductase: CTRG_04406.
* Links Stearoyl-CoA and Oleoyl-CoA. Stearoyl-CoA + 2 Ferrocytochrome b5 + Oxygen + 2 H+ <=> Oleoyl-CoA + 2 Ferricytochrome b5 + 2 H2O (R02222, EC 1.14.19.1). Catalysed by stearoyl-CoA desaturase (Delta-9 desaturase): CTRG_01749, CTRG_05479.
* Links Oleoyl-CoA and Linoleoyl-CoA. Oleoyl-CoA + 2 Ferrocytochrome b5 + Oxygen + 2 H+ <=> Linoleoyl-CoA + 2 Ferricytochrome b5 + 2 H2O (R11043, EC 1.14.19.6). Catalysed by omega-6 fatty acid desaturase / acyl-lipid omega-6 desaturase (Delta-12 desaturase): CTRG_02975.
* Linoleoyl-CoA => (9Z,12Z,15Z)-Octadecatrienoyl-CoA. Linoleoyl-CoA + 2 Ferrocytochrome b5 + Oxygen + 2 H+ <=> (9Z,12Z,15Z)-Octadecatrienoyl-CoA + 2 Ferricytochrome b5 + 2 H2O (R12205, EC 1.14.19.-). Catalysed by omega-3 fatty acid desaturase (Delta-15 desaturase): CTRG_03583.

Modules complete in this genome:
* beta-Oxidation, acyl-CoA synthesis (M00086)
* Fatty acid elongation in endoplasmic reticulum (M00415)
* Fatty acid biosynthesis, initiation (M00082)
* Fatty acid biosynthesis, elongation (M00083)
* Fatty acid biosynthesis in mitochondria, fungi (M00874)
